One subsystem of SRR9220211.asm1 (Gibbons-Lab/2021_microbiome_course_data), a genome-scale metabolic model of an organism or community that the file does not name: 4 reactions and 2 genes.
The model file names no subsystems; reactions are grouped by the subsystem or pathway that their identifiers have in BiGG, VMH, KEGG or MetaCyc, so a group may be only a fragment of its pathway.

- ATP + Benzoate + CoA + 4 H+ => AMP + Benzoyl-CoA + Diphosphate in the cytosol. Benzoate CoA ligase (EC 6.2.1.25), no gene assigned. Rhea 10132, 10133; KEGG R01422; MetaNetX MNXR96223.
- CoA + 4 H+ + O-Succinylbenzoyl-CoA <=> Benzoyl-CoA + Succinyl-CoA in the cytosol. Benzoylsuccinyl-CoA thiolase, no gene assigned. MetaNetX MNXR96324.
- Fumarate + Toluene <=> Benzylsuccinate in the cytosol. Benzylsuccinate synthase (EC 4.1.99.11), encoded by k141_207_36. Rhea 10416, 10417; KEGG R05598; MetaNetX MNXR96369.
- (Hydroxymethylphenyl)succinyl-CoA + NAD+ <=> H+ + NADH + O-Succinylbenzoyl-CoA in the cytosol. 2-[hydroxy(phenyl)methyl]-succinyl-CoA dehydrogenase, encoded by k141_104_7. MetaNetX MNXR100668.

Subsystem: Aromatic Compound degradation